Phosphatidylcholine Biosynthesis PC(22:5(4Z,7Z,10Z,13Z,16Z)/22:2(13Z,16Z)) (SMP0166719)

Organism: Rattus norvegicus
Category: Metabolite Pathway / Metabolic

Description:
Phosphatidylcholines (PC) are a class of phospholipids that incorporate a phosphocholine headgroup into a diacylglycerol backbone. They are the most abundant phospholipid in eukaryotic cell membranes and has both structural and signalling roles. In eukaryotes, there exist two phosphatidylcholine biosynthesis pathways: the Kennedy pathway and the methylation pathway. The Kennedy pathway begins with the direct phosphorylation of free choline into phosphocholine followed by conversion into CDP-choline and subsequently phosphatidylcholine. It is the major synthesis route in animals. The methylation pathway involves the 3 successive methylations of phosphatidylethanolamine to form phosphatidylcholine. The first reaction of the Kennedy pathway involves the cytosol-localized enzyme choline/ethanolamine kinase catalyzing the conversion of choline into phosphocholine. Second, choline-phosphate cytidylyltransferase, localized to the endoplasmic reticulum membrane, catalyzes the conversion of phosphocholine to CDP-choline. Last, choline/ethanolaminephosphotransferase catalyzes phosphatidylcholine biosynthesis from CDP-choline. It requires either magnesium or manganese ions as cofactors. A parallel Kennedy pathway forms phosphatidylethanolamine from ethanolamine - the only difference being a different enzyme, ethanolamine-phosphate cytidylyltransferase, catalyzing the second step. Phosphatidylethanolamine is also synthesized from phosphatidylserine in the mitochondrial membrane by phosphatidylserine decarboxylase. Phosphatidylethanolamine funnels into the methylation pathway in which phosphatidylethanolamine N-methyltransferase (PEMT) then catalyzes three sequential N-methylation steps to convert phosphatidylethanolamine to phosphatidylcholine. PEMT uses S-adenosyl-L-methionine as a methyl donor.

Proteins:
Ethanolamine-phosphate cytidylyltransferase (Pcyt2, Q6AZ30); Ethanolamine-phosphate cytidylyltransferase (Pcyt2, O88637); Phosphatidylethanolamine N-methyltransferase (Pemt, Q08388); Phosphatidylethanolamine N-methyltransferase (Pemt, Q5BK89); Choline-phosphate cytidylyltransferase; Choline/ethanolamine kinase; Choline/EthanolaminePhosphoTransferase

Genes in the diagram:
Pcyt1b, Etnk2, Selenoi, Pisd

Metabolites:
Adenosine diphosphate; Adenosine triphosphate; Carbon dioxide; CDP-Choline; CDP-ethanolamine; Choline; Cytidine monophosphate; Cytidine triphosphate; DG(22:5(4Z,7Z,10Z,13Z,16Z)/22:2(13Z,16Z)/0:0); Ethanolamine; Hydrogen Ion; O-Phosphoethanolamine; PC(22:5(4Z,7Z,10Z,13Z,16Z)/22:2(13Z,16Z)); PE(22:5(4Z,7Z,10Z,13Z,16Z)/22:2(13Z,16Z)); PE-NMe(22:5(4Z,7Z,10Z,13Z,16Z)/22:2(13Z,16Z)); PE-NMe2(22:5(4Z,7Z,10Z,13Z,16Z)/22:2(13Z,16Z)); Phosphorylcholine; PS(22:5(4Z,7Z,10Z,13Z,16Z)/22:2(13Z,16Z)); Pyrophosphate; S-Adenosylhomocysteine; S-Adenosylmethionine

Reactions among these elements:
1. Ethanolamine + Adenosine triphosphate => O-Phosphoethanolamine + Adenosine diphosphate + Hydrogen Ion; catalyst: Choline/ethanolamine kinase (Chka)
2. Cytidine triphosphate + O-Phosphoethanolamine => Pyrophosphate + CDP-ethanolamine; catalyst: Ethanolamine-phosphate cytidylyltransferase (Pcyt2)
3. CDP-ethanolamine + DG(22:5(4Z,7Z,10Z,13Z,16Z)/22:2(13Z,16Z)/0:0) => Cytidine monophosphate + PE(22:5(4Z,7Z,10Z,13Z,16Z)/22:2(13Z,16Z)); catalyst: Choline/ethanolaminephosphotransferase
4. S-Adenosylmethionine + PE(22:5(4Z,7Z,10Z,13Z,16Z)/22:2(13Z,16Z)) => S-Adenosylhomocysteine + PE-NMe(22:5(4Z,7Z,10Z,13Z,16Z)/22:2(13Z,16Z)); catalyst: Phosphatidylethanolamine N-methyltransferase
5. PE-NMe(22:5(4Z,7Z,10Z,13Z,16Z)/22:2(13Z,16Z)) + S-Adenosylmethionine => PE-NMe2(22:5(4Z,7Z,10Z,13Z,16Z)/22:2(13Z,16Z)) + S-Adenosylhomocysteine; catalyst: Phosphatidylethanolamine N-methyltransferase
6. S-Adenosylmethionine + PE-NMe2(22:5(4Z,7Z,10Z,13Z,16Z)/22:2(13Z,16Z)) => S-Adenosylhomocysteine + PC(22:5(4Z,7Z,10Z,13Z,16Z)/22:2(13Z,16Z)); catalyst: Phosphatidylethanolamine N-methyltransferase
7. Choline + Adenosine triphosphate => Phosphorylcholine + Adenosine diphosphate; catalyst: Choline/ethanolamine kinase (Chka)
8. Phosphorylcholine + Cytidine triphosphate + Hydrogen Ion => CDP-Choline + Pyrophosphate; catalyst: Choline-phosphate cytidylyltransferase (Pcyt1a)
9. CDP-Choline + DG(22:5(4Z,7Z,10Z,13Z,16Z)/22:2(13Z,16Z)/0:0) => Cytidine monophosphate + Hydrogen Ion + PC(22:5(4Z,7Z,10Z,13Z,16Z)/22:2(13Z,16Z)); catalyst: Choline/ethanolaminephosphotransferase
10. Phosphorylcholine => CDP-Choline; catalyst: Choline-phosphate cytidylyltransferase A (Pcyt2)
11. PS(22:5(4Z,7Z,10Z,13Z,16Z)/22:2(13Z,16Z)) => PE(22:5(4Z,7Z,10Z,13Z,16Z)/22:2(13Z,16Z)) + Carbon dioxide; catalyst: Phosphatidylserine decarboxylase

References:
PMID 10493918, PMID 15489334, PMID 22673903, PMID 15057822, PMID 15632090